GCA_003479805.1 (dienerlab/2026_strain_course): NAD de novo biosynthesis III
Organism: an organism or community that the file does not name
6 reactions and 4 genes.

1. ATP:nicotinamide-nucleotide adenylyltransferase (rxn00105_c0), EC 2.7.7.18
   ATP + Nicotinamide ribonucleotide ⇌ PPi + NAD  (cytosol)
   Genes: QUHV01000008_1_63

2. glycerone phosphate:iminosuccinate alkyltransferase (cyclizing) (rxn02988_c0), EC 2.5.1.72
   Iminoaspartate + Glycerone-phosphate → 2 H2O + Phosphate + Quinolinate  (cytosol)
   Genes: QUHV01000002_1_117

3. Nicotinate-nucleotide:pyrophosphate phosphoribosyltransferase (carboxylating) (rxn02402_c0), EC 2.4.2.19
   H+ + PRPP + Quinolinate → PPi + CO2 + Nicotinate ribonucleotide  (cytosol)
   Genes: QUHV01000002_1_119

4. ATP:nicotinamide-nucleotide adenylyltransferase (rxn02155_c0), EC 2.7.7.18
   ATP + Nicotinate ribonucleotide ⇌ PPi + Deamido-NAD  (cytosol)
   Genes: QUHV01000008_1_63

5. deamido-NAD+:ammonia ligase (AMP-forming) (rxn00138_c0), EC 6.3.5.1
   ATP + NH3 + Deamido-NAD → PPi + 2 H+ + NAD + AMP  (cytosol)
   Genes: QUHV01000003_1_118

6. Deamido-NAD+:L-glutamine amido-ligase (AMP-forming) (rxn00190_c0), EC 6.3.5.1
   H2O + ATP + L-Glutamine + Deamido-NAD → PPi + 2 H+ + NAD + AMP + L-Glutamate  (cytosol)
   Genes: QUHV01000003_1_118

Genes: QUHV01000008_1_63, QUHV01000003_1_118, QUHV01000002_1_119, QUHV01000002_1_117